Reactions with no subsystem in Komagataella phaffii GS115 (part 23 of 129)
Subsystem of modelPP_Amylase (edkerk/pcSecYeastSpecies), a genome-scale metabolic model of Komagataella phaffii GS115. It holds 18092 reactions and 849 genes.

3832. r_PAS_chr1-1_0009_subunit_degradation
   1894 H2O + 1894 ATP + PAS_chr1-1_0009_subunit -> 1894 H+ + 1894 Phosphate + 49 L-Glutamine + 88 L-Glutamate + 1894 ADP + 26 L-Methionine + 167 L-Serine + 86 L-Alanine + 76 L-Aspartate + 81 Glycine + 77 L-Asparagine + 71 L-Arginine + 12 L-Tryptophan + 60 L-Phenylalanine + 84 L-Lysine + 58 L-Tyrosine + 75 L-Threonine + 9 L-Cysteine + 142 L-Leucine + 33 L-Histidine + 105 L-Valine + 64 L-Proline + 95 L-Isoleucine  (cytoplasm)

3833. PAS chr1-1 0009 M8 GLNG Golgi N linked glycosylation I sec Och1p complex (PAS_chr1-1_0009_GLNG_Golgi_N_linked_glycosylation_I_sec_Och1p_complex)
   2 GDP-D-mannose + PAS_chr1-1_0009_M8 -> 2 GDP + PAS_chr1-1_0009_M8_GNG_G1  (Golgi)

3834. PAS chr1-1 0009 M8 GLNG Golgi N linked glycosylation II sec MPOLI complex (PAS_chr1-1_0009_GLNG_Golgi_N_linked_glycosylation_II_sec_MPOLI_complex)
   3.6 GDP-D-mannose + PAS_chr1-1_0009_M8_GNG_G1 -> 3.6 GDP + PAS_chr1-1_0009_M8_GNG_G2  (Golgi)

3835. PAS chr1-1 0009 M8 GLNG Golgi N linked glycosylation III sec MPoLII complex (PAS_chr1-1_0009_GLNG_Golgi_N_linked_glycosylation_III_sec_MPoLII_complex)
   12 GDP-D-mannose + PAS_chr1-1_0009_M8_GNG_G2 -> 12 GDP + PAS_chr1-1_0009_M8_GNG_G3  (Golgi)

3836. PAS chr1-1 0009 M8 GLNG Golgi N linked glycosylation II sec Mnn2pA complex (PAS_chr1-1_0009_GLNG_Golgi_N_linked_glycosylation_II_sec_Mnn2pA_complex)
   0.4 GDP-D-mannose + PAS_chr1-1_0009_M8_GNG_G3 -> 0.4 GDP + PAS_chr1-1_0009_M8_GNG_G4  (Golgi)

3837. PAS_chr1-1_0009_M8_GNG_G4 Mature (PAS_chr1-1_0009_Mature)
   PAS_chr1-1_0009_M8_GNG_G4 -> PAS_chr1-1_0009_M8_GNG_G4_mature  (Golgi)

3838. PAS chr1-1 0009 M8 GLNG Golgi N linked glycosylation II sec Mnn2pB complex (PAS_chr1-1_0009_GLNG_Golgi_N_linked_glycosylation_II_sec_Mnn2pB_complex)
   0.4 GDP-D-mannose + PAS_chr1-1_0009_M8_GNG_G3 -> 0.4 GDP + PAS_chr1-1_0009_M8_GNG_G4  (Golgi)

3839. PAS chr1-1 0009 M8 GLNG Golgi N linked glycosylation II sec Mnn2pC complex (PAS_chr1-1_0009_GLNG_Golgi_N_linked_glycosylation_II_sec_Mnn2pC_complex)
   0.4 GDP-D-mannose + PAS_chr1-1_0009_M8_GNG_G3 -> 0.4 GDP + PAS_chr1-1_0009_M8_GNG_G4  (Golgi)

3840. PAS chr1-1 0013 ERAD misfold sec Kar2p complex (PAS_chr1-1_0013_misfold_ERAD_sec_Kar2p_complex)
   14 ATP + 14 H2O + PAS_chr1-1_0013 -> 14 ADP + 14 Phosphate + 14 H+ + PAS_chr1-1_0013_misf  (endoplasmic reticulum)

3841. PAS_chr1-1_0013_ERAD2B
   PAS_chr1-1_0013_misf -> PAS_chr1-1_0013_misf_G1  (endoplasmic reticulum)

3842. PAS_chr1-1_0013_ER no real function3 (PAS_chr1-1_0013_ERAD3B)
   PAS_chr1-1_0013_misf_G1 -> PAS_chr1-1_0013_misf_G2  (endoplasmic reticulum)

3843. PAS_chr1-1_0013_ER no real function4 (PAS_chr1-1_0013_ERAD4B)
   PAS_chr1-1_0013_misf_G2 -> PAS_chr1-1_0013_misf_G3  (endoplasmic reticulum)

3844. PAS chr1-1 0013 GPImisfoldII (PAS_chr1-1_0013_ERAD5B)
   PAS_chr1-1_0013_misf_G3 -> PAS_chr1-1_0013_misf_G4  (endoplasmic reticulum)

3845. PAS chr1-1 0013 sec Ubc6p Ubc7p Hrd1p Hrd3p Der1p complex (PAS_chr1-1_0013_ERADM_sec_Ubc6p_Ubc7p_Hrd1p_Hrd3p_Der1p_complex)
   PAS_chr1-1_0013_misf_G4 -> PAS_chr1-1_0013_misf_G5  (endoplasmic reticulum)

3846. PAS_chr1-1_0013_ERADM2_sec_Ubc6p_Ubc7p_Doa10p_complex
   PAS_chr1-1_0013_misf_G4 -> PAS_chr1-1_0013_misf_G5  (endoplasmic reticulum)

3847. PAS_chr1-1_0013_cycle_accumulation
   PAS_chr1-1_0013_misf -> PAS_chr1-1_0013_misf2  (endoplasmic reticulum)

3848. PAS chr1-1 0013 cycle accumulation sec acc kar2p complex (PAS_chr1-1_0013_cycle_accumulation_sec_acc_Kar2p_complex)
   140 ATP + 140 H2O + PAS_chr1-1_0013_misf2 -> 140 ADP + 140 Phosphate + 140 H+ + PAS_chr1-1_0013_misfolding_acc  (endoplasmic reticulum)

3849. PAS chr1-1 0013 ERAD sec Dsk2p Rad23p Uba1p complex (PAS_chr1-1_0013_ERAD7C_sec_Dsk2p_Rad23p_Uba1p_complex)
   PAS_chr1-1_0013_misf_G6 -> PAS_chr1-1_0013_misfolding  (cytoplasm)

3850. PAS_chr1-1_0013_degradation_misfolding_c
   PAS_chr1-1_0013_misfolding -> PAS_chr1-1_0013_subunit  (cytoplasm)

3851. r_PAS_chr1-1_0013_subunit_degradation
   677 H2O + 677 ATP + PAS_chr1-1_0013_subunit -> 677 H+ + 677 Phosphate + 22 L-Glutamine + 21 L-Glutamate + 677 ADP + 11 L-Methionine + 34 L-Serine + 17 L-Alanine + 26 L-Aspartate + 33 Glycine + 25 L-Asparagine + 22 L-Arginine + 15 L-Tryptophan + 34 L-Phenylalanine + 32 L-Lysine + 24 L-Tyrosine + 22 L-Threonine + 6 L-Cysteine + 55 L-Leucine + 27 L-Histidine + 33 L-Valine + 20 L-Proline + 43 L-Isoleucine  (cytoplasm)

3852. PAS_chr1-1_0013_COPII_TransM_ERGL1B_sec_Sec12p_Sar1p_Sec23p_Sec24p_Bet1p_Bos1p_complex Pre budding complex forming for soluble proteins (PAS_chr1-1_0013_COPII_TransM_ERGL1B_sec_Sec12p_Sar1p_Sec23p_Sec24p_Bet1p_Bos1p_complex)
   H2O + GTP + PAS_chr1-1_0013 -> Phosphate + H+ + GDP + PAS_chr1-1_0013_COP_coated  (endoplasmic reticulum)

3853. PAS_chr1-1_0013_COPII_TransM_ERGL1B_sec_Sec12p_Sar1p_Shl23p_Lst1p_Bet1p_Bos1p_complex Pre budding complex forming for soluble proteins (PAS_chr1-1_0013_COPII_TransM_ERGL1B_sec_Sec12p_Sar1p_Shl23p_Lst1p_Bet1p_Bos1p_complex)
   H2O + GTP + PAS_chr1-1_0013 -> Phosphate + H+ + GDP + PAS_chr1-1_0013_COP_coated  (endoplasmic reticulum)

3854. PAS_chr1-1_0013 Mature (PAS_chr1-1_0013_Mature)
   PAS_chr1-1_0013 -> PAS_chr1-1_0013_mature  (Golgi)

3855. PAS chr1-1 0028 ERAD misfold sec Kar2p complex (PAS_chr1-1_0028_misfold_ERAD_sec_Kar2p_complex)
   13 ATP + 13 H2O + PAS_chr1-1_0028 -> 13 ADP + 13 Phosphate + 13 H+ + PAS_chr1-1_0028_misf  (endoplasmic reticulum)

3856. PAS_chr1-1_0028_ERAD2B
   PAS_chr1-1_0028_misf -> PAS_chr1-1_0028_misf_G1  (endoplasmic reticulum)

3857. PAS_chr1-1_0028_ER no real function3 (PAS_chr1-1_0028_ERAD3B)
   PAS_chr1-1_0028_misf_G1 -> PAS_chr1-1_0028_misf_G2  (endoplasmic reticulum)

3858. PAS_chr1-1_0028_ER no real function4 (PAS_chr1-1_0028_ERAD4B)
   PAS_chr1-1_0028_misf_G2 -> PAS_chr1-1_0028_misf_G3  (endoplasmic reticulum)

3859. PAS chr1-1 0028 GPImisfoldII (PAS_chr1-1_0028_ERAD5B)
   PAS_chr1-1_0028_misf_G3 -> PAS_chr1-1_0028_misf_G4  (endoplasmic reticulum)

3860. PAS_chr1-1_0028_Survaliancecplx formation of misfoled protein_Yos9p_Hrd3p_Hrd1p_Usa1p_Der1p (PAS_chr1-1_0028_ERADL_sec_Ubc6p_Ubc7p_Yos9p_Hrd1p_Hrd3p_Der1p_Usa1p_complex)
   PAS_chr1-1_0028_misf_G4 -> PAS_chr1-1_0028_misf_G5  (endoplasmic reticulum)

3861. PAS_chr1-1_0028_cycle_accumulation
   PAS_chr1-1_0028_misf -> PAS_chr1-1_0028_misf2  (endoplasmic reticulum)

3862. PAS chr1-1 0028 cycle accumulation sec acc kar2p complex (PAS_chr1-1_0028_cycle_accumulation_sec_acc_Kar2p_complex)
   130 ATP + 130 H2O + PAS_chr1-1_0028_misf2 -> 130 ADP + 130 Phosphate + 130 H+ + PAS_chr1-1_0028_misfolding_acc  (endoplasmic reticulum)

3863. PAS chr1-1 0028 ERAD sec Dsk2p Rad23p Uba1p complex (PAS_chr1-1_0028_ERAD7C_sec_Dsk2p_Rad23p_Uba1p_complex)
   PAS_chr1-1_0028_misf_G6 -> PAS_chr1-1_0028_misfolding  (cytoplasm)

3864. PAS_chr1-1_0028_degradation_misfolding_c
   PAS_chr1-1_0028_misfolding -> PAS_chr1-1_0028_subunit  (cytoplasm)

3865. r_PAS_chr1-1_0028_subunit_degradation
   661 H2O + 661 ATP + PAS_chr1-1_0028_subunit -> 661 H+ + 661 Phosphate + 23 L-Glutamine + 18 L-Glutamate + 661 ADP + 15 L-Methionine + 24 L-Serine + 37 L-Alanine + 21 L-Aspartate + 51 Glycine + 20 L-Asparagine + 20 L-Arginine + 9 L-Tryptophan + 45 L-Phenylalanine + 17 L-Lysine + 13 L-Tyrosine + 35 L-Threonine + 14 L-Cysteine + 51 L-Leucine + 3 L-Histidine + 36 L-Valine + 16 L-Proline + 42 L-Isoleucine  (cytoplasm)

3866. PAS_chr1-1_0028_COPII_TransM_ERGL1B_sec_Sec12p_Sar1p_Sec23p_Sec24p_Bet1p_Bos1p_complex Pre budding complex forming for soluble proteins (PAS_chr1-1_0028_COPII_TransM_ERGL1B_sec_Sec12p_Sar1p_Sec23p_Sec24p_Bet1p_Bos1p_complex)
   H2O + GTP + PAS_chr1-1_0028 -> Phosphate + H+ + GDP + PAS_chr1-1_0028_COP_coated  (endoplasmic reticulum)

3867. PAS_chr1-1_0028_COPII_TransM_ERGL1B_sec_Sec12p_Sar1p_Shl23p_Lst1p_Bet1p_Bos1p_complex Pre budding complex forming for soluble proteins (PAS_chr1-1_0028_COPII_TransM_ERGL1B_sec_Sec12p_Sar1p_Shl23p_Lst1p_Bet1p_Bos1p_complex)
   H2O + GTP + PAS_chr1-1_0028 -> Phosphate + H+ + GDP + PAS_chr1-1_0028_COP_coated  (endoplasmic reticulum)

3868. PAS_chr1-1_0028 Mature (PAS_chr1-1_0028_Mature)
   PAS_chr1-1_0028 -> PAS_chr1-1_0028_mature  (Golgi)

3869. PAS_chr1-1_0030_degradation_misfolding_c
   PAS_chr1-1_0030_misfolding -> PAS_chr1-1_0030_subunit  (cytoplasm)

3870. r_PAS_chr1-1_0030_subunit_degradation
   759 H2O + 759 ATP + PAS_chr1-1_0030_subunit -> 759 H+ + 759 Phosphate + 12 L-Glutamine + 28 L-Glutamate + 759 ADP + 14 L-Methionine + 48 L-Serine + 55 L-Alanine + 16 L-Aspartate + 52 Glycine + 22 L-Asparagine + 18 L-Arginine + 15 L-Tryptophan + 36 L-Phenylalanine + 30 L-Lysine + 19 L-Tyrosine + 23 L-Threonine + 9 L-Cysteine + 61 L-Leucine + 4 L-Histidine + 50 L-Valine + 22 L-Proline + 51 L-Isoleucine  (cytoplasm)

3871. PAS chr1-1 0030 M8 GLNG Golgi N linked glycosylation I sec Och1p complex (PAS_chr1-1_0030_GLNG_Golgi_N_linked_glycosylation_I_sec_Och1p_complex)
   GDP-D-mannose + PAS_chr1-1_0030_M8 -> GDP + PAS_chr1-1_0030_M8_GNG_G1  (Golgi)

3872. PAS chr1-1 0030 M8 GLNG Golgi N linked glycosylation II sec MPOLI complex (PAS_chr1-1_0030_GLNG_Golgi_N_linked_glycosylation_II_sec_MPOLI_complex)
   1.8 GDP-D-mannose + PAS_chr1-1_0030_M8_GNG_G1 -> 1.8 GDP + PAS_chr1-1_0030_M8_GNG_G2  (Golgi)

3873. PAS chr1-1 0030 M8 GLNG Golgi N linked glycosylation III sec MPoLII complex (PAS_chr1-1_0030_GLNG_Golgi_N_linked_glycosylation_III_sec_MPoLII_complex)
   6 GDP-D-mannose + PAS_chr1-1_0030_M8_GNG_G2 -> 6 GDP + PAS_chr1-1_0030_M8_GNG_G3  (Golgi)

3874. PAS chr1-1 0030 M8 GLNG Golgi N linked glycosylation II sec Mnn2pA complex (PAS_chr1-1_0030_GLNG_Golgi_N_linked_glycosylation_II_sec_Mnn2pA_complex)
   0.2 GDP-D-mannose + PAS_chr1-1_0030_M8_GNG_G3 -> 0.2 GDP + PAS_chr1-1_0030_M8_GNG_G4  (Golgi)

3875. PAS_chr1-1_0030_M8_GNG_G4 Mature (PAS_chr1-1_0030_Mature)
   PAS_chr1-1_0030_M8_GNG_G4 -> PAS_chr1-1_0030_M8_GNG_G4_mature  (Golgi)

3876. PAS chr1-1 0030 M8 GLNG Golgi N linked glycosylation II sec Mnn2pB complex (PAS_chr1-1_0030_GLNG_Golgi_N_linked_glycosylation_II_sec_Mnn2pB_complex)
   0.2 GDP-D-mannose + PAS_chr1-1_0030_M8_GNG_G3 -> 0.2 GDP + PAS_chr1-1_0030_M8_GNG_G4  (Golgi)

3877. PAS chr1-1 0030 M8 GLNG Golgi N linked glycosylation II sec Mnn2pC complex (PAS_chr1-1_0030_GLNG_Golgi_N_linked_glycosylation_II_sec_Mnn2pC_complex)
   0.2 GDP-D-mannose + PAS_chr1-1_0030_M8_GNG_G3 -> 0.2 GDP + PAS_chr1-1_0030_M8_GNG_G4  (Golgi)

3878. PAS_chr1-1_0044_degradation_misfolding_c
   PAS_chr1-1_0044_misfolding -> PAS_chr1-1_0044_subunit  (cytoplasm)

3879. r_PAS_chr1-1_0044_subunit_degradation
   405 H2O + 405 ATP + PAS_chr1-1_0044_subunit -> 405 H+ + 405 Phosphate + 13 L-Glutamine + 18 L-Glutamate + 405 ADP + 7 L-Methionine + 24 L-Serine + 13 L-Alanine + 22 L-Aspartate + 13 Glycine + 17 L-Asparagine + 14 L-Arginine + 5 L-Tryptophan + 19 L-Phenylalanine + 18 L-Lysine + 10 L-Tyrosine + 18 L-Threonine + 3 L-Cysteine + 38 L-Leucine + 11 L-Histidine + 19 L-Valine + 9 L-Proline + 22 L-Isoleucine  (cytoplasm)

3880. PAS chr1-1 0044 OG M1 M8 GLNG Golgi N linked glycosylation I sec Och1p complex (PAS_chr1-1_0044_GLNG_Golgi_N_linked_glycosylation_I_sec_Och1p_complex)
   GDP-D-mannose + PAS_chr1-1_0044_OG_M1_M8 -> GDP + PAS_chr1-1_0044_OG_M1_M8_GNG_G1  (Golgi)

3881. PAS chr1-1 0044 OG M1 M8 GLNG Golgi N linked glycosylation II sec MPOLI complex (PAS_chr1-1_0044_GLNG_Golgi_N_linked_glycosylation_II_sec_MPOLI_complex)
   1.8 GDP-D-mannose + PAS_chr1-1_0044_OG_M1_M8_GNG_G1 -> 1.8 GDP + PAS_chr1-1_0044_OG_M1_M8_GNG_G2  (Golgi)

3882. PAS chr1-1 0044 OG M1 M8 GLNG Golgi N linked glycosylation III sec MPoLII complex (PAS_chr1-1_0044_GLNG_Golgi_N_linked_glycosylation_III_sec_MPoLII_complex)
   6 GDP-D-mannose + PAS_chr1-1_0044_OG_M1_M8_GNG_G2 -> 6 GDP + PAS_chr1-1_0044_OG_M1_M8_GNG_G3  (Golgi)

3883. PAS chr1-1 0044 OG M1 M8 GLNG Golgi N linked glycosylation II sec Mnn2pA complex (PAS_chr1-1_0044_GLNG_Golgi_N_linked_glycosylation_II_sec_Mnn2pA_complex)
   0.2 GDP-D-mannose + PAS_chr1-1_0044_OG_M1_M8_GNG_G3 -> 0.2 GDP + PAS_chr1-1_0044_OG_M1_M8_GNG_G4  (Golgi)

3884. PAS chr1-1 0044 OG M1 M8 GNG G4 GLOG Golgi O linked manosylation I sec KTR complex (PAS_chr1-1_0044_GLOG_Golgi_O_linked_manosylation_I_sec_KTR_complex)
   2 GDP-D-mannose + PAS_chr1-1_0044_OG_M1_M8_GNG_G4 -> 2 GDP + PAS_chr1-1_0044_OG_M1_M8_GNG_G4_GOG_G1  (Golgi)

3885. PAS_chr1-1_0044_OG_M1_M8_GNG_G4_GOG_G1 Mature (PAS_chr1-1_0044_Mature)
   PAS_chr1-1_0044_OG_M1_M8_GNG_G4_GOG_G1 -> PAS_chr1-1_0044_OG_M1_M8_GNG_G4_GOG_G1_mature  (Golgi)

3886. PAS chr1-1 0044 OG M1 M8 GLNG Golgi N linked glycosylation II sec Mnn2pB complex (PAS_chr1-1_0044_GLNG_Golgi_N_linked_glycosylation_II_sec_Mnn2pB_complex)
   0.2 GDP-D-mannose + PAS_chr1-1_0044_OG_M1_M8_GNG_G3 -> 0.2 GDP + PAS_chr1-1_0044_OG_M1_M8_GNG_G4  (Golgi)

3887. PAS chr1-1 0044 OG M1 M8 GLNG Golgi N linked glycosylation II sec Mnn2pC complex (PAS_chr1-1_0044_GLNG_Golgi_N_linked_glycosylation_II_sec_Mnn2pC_complex)
   0.2 GDP-D-mannose + PAS_chr1-1_0044_OG_M1_M8_GNG_G3 -> 0.2 GDP + PAS_chr1-1_0044_OG_M1_M8_GNG_G4  (Golgi)

3888. PAS_chr1-1_0047 folding into m (PAS_chr1-1_0047_folding_m)
   PAS_chr1-1_0047_peptide -> PAS_chr1-1_0047_folding  (mitochondrion)

3889. PAS_chr1-1_0047 Misfolding (PAS_chr1-1_0047_misfold_m)
   PAS_chr1-1_0047_folding -> PAS_chr1-1_0047_misfolding  (mitochondrion)

3890. PAS_chr1-1_0047 Misfolding (PAS_chr1-1_0047_degradation_misfolding_m)
   PAS_chr1-1_0047_misfolding -> PAS_chr1-1_0047_subunit  (mitochondrion)

3891. PAS_chr1-1_0050 folding into m (PAS_chr1-1_0050_folding_m)
   PAS_chr1-1_0050_peptide -> PAS_chr1-1_0050_folding  (mitochondrion)

3892. PAS_chr1-1_0050 Misfolding (PAS_chr1-1_0050_misfold_m)
   PAS_chr1-1_0050_folding -> PAS_chr1-1_0050_misfolding  (mitochondrion)

3893. PAS_chr1-1_0050 Misfolding (PAS_chr1-1_0050_degradation_misfolding_m)
   PAS_chr1-1_0050_misfolding -> PAS_chr1-1_0050_subunit  (mitochondrion)

3894. PAS chr1-1 0063 ERAD misfold sec Kar2p complex (PAS_chr1-1_0063_misfold_ERAD_sec_Kar2p_complex)
   17 ATP + 17 H2O + PAS_chr1-1_0063 -> 17 ADP + 17 Phosphate + 17 H+ + PAS_chr1-1_0063_misf  (endoplasmic reticulum)

3895. PAS_chr1-1_0063_ERAD2B
   PAS_chr1-1_0063_misf -> PAS_chr1-1_0063_misf_G1  (endoplasmic reticulum)

3896. PAS_chr1-1_0063_ER no real function3 (PAS_chr1-1_0063_ERAD3B)
   PAS_chr1-1_0063_misf_G1 -> PAS_chr1-1_0063_misf_G2  (endoplasmic reticulum)

3897. PAS_chr1-1_0063_ER no real function4 (PAS_chr1-1_0063_ERAD4B)
   PAS_chr1-1_0063_misf_G2 -> PAS_chr1-1_0063_misf_G3  (endoplasmic reticulum)

3898. PAS chr1-1 0063 GPImisfoldII (PAS_chr1-1_0063_ERAD5B)
   PAS_chr1-1_0063_misf_G3 -> PAS_chr1-1_0063_misf_G4  (endoplasmic reticulum)

3899. PAS chr1-1 0063 sec Ubc6p Ubc7p Hrd1p Hrd3p Der1p complex (PAS_chr1-1_0063_ERADM_sec_Ubc6p_Ubc7p_Hrd1p_Hrd3p_Der1p_complex)
   PAS_chr1-1_0063_misf_G4 -> PAS_chr1-1_0063_misf_G5  (endoplasmic reticulum)

3900. PAS_chr1-1_0063_ERADM2_sec_Ubc6p_Ubc7p_Doa10p_complex
   PAS_chr1-1_0063_misf_G4 -> PAS_chr1-1_0063_misf_G5  (endoplasmic reticulum)

3901. PAS_chr1-1_0063_cycle_accumulation
   PAS_chr1-1_0063_misf -> PAS_chr1-1_0063_misf2  (endoplasmic reticulum)

3902. PAS chr1-1 0063 cycle accumulation sec acc kar2p complex (PAS_chr1-1_0063_cycle_accumulation_sec_acc_Kar2p_complex)
   170 ATP + 170 H2O + PAS_chr1-1_0063_misf2 -> 170 ADP + 170 Phosphate + 170 H+ + PAS_chr1-1_0063_misfolding_acc  (endoplasmic reticulum)

3903. PAS chr1-1 0063 ERAD sec Dsk2p Rad23p Uba1p complex (PAS_chr1-1_0063_ERAD7C_sec_Dsk2p_Rad23p_Uba1p_complex)
   PAS_chr1-1_0063_misf_G6 -> PAS_chr1-1_0063_misfolding  (cytoplasm)

3904. PAS_chr1-1_0063_degradation_misfolding_c
   PAS_chr1-1_0063_misfolding -> PAS_chr1-1_0063_subunit  (cytoplasm)

3905. r_PAS_chr1-1_0063_subunit_degradation
   859 H2O + 859 ATP + PAS_chr1-1_0063_subunit -> 859 H+ + 859 Phosphate + 28 L-Glutamine + 42 L-Glutamate + 859 ADP + 16 L-Methionine + 65 L-Serine + 26 L-Alanine + 44 L-Aspartate + 37 Glycine + 46 L-Asparagine + 22 L-Arginine + 10 L-Tryptophan + 41 L-Phenylalanine + 44 L-Lysine + 29 L-Tyrosine + 25 L-Threonine + 8 L-Cysteine + 64 L-Leucine + 19 L-Histidine + 35 L-Valine + 25 L-Proline + 36 L-Isoleucine  (cytoplasm)

3906. PAS_chr1-1_0063_COPII_TransM_ERGL1B_sec_Sec12p_Sar1p_Sec23p_Sec24p_Bet1p_Bos1p_complex Pre budding complex forming for soluble proteins (PAS_chr1-1_0063_COPII_TransM_ERGL1B_sec_Sec12p_Sar1p_Sec23p_Sec24p_Bet1p_Bos1p_complex)
   H2O + GTP + PAS_chr1-1_0063 -> Phosphate + H+ + GDP + PAS_chr1-1_0063_COP_coated  (endoplasmic reticulum)

3907. PAS_chr1-1_0063_COPII_TransM_ERGL1B_sec_Sec12p_Sar1p_Shl23p_Lst1p_Bet1p_Bos1p_complex Pre budding complex forming for soluble proteins (PAS_chr1-1_0063_COPII_TransM_ERGL1B_sec_Sec12p_Sar1p_Shl23p_Lst1p_Bet1p_Bos1p_complex)
   H2O + GTP + PAS_chr1-1_0063 -> Phosphate + H+ + GDP + PAS_chr1-1_0063_COP_coated  (endoplasmic reticulum)

3908. PAS_chr1-1_0063 Mature (PAS_chr1-1_0063_Mature)
   PAS_chr1-1_0063 -> PAS_chr1-1_0063_mature  (Golgi)

3909. PAS_chr1-1_0069_degradation_misfolding_c
   PAS_chr1-1_0069_misfolding -> PAS_chr1-1_0069_subunit  (cytoplasm)

3910. r_PAS_chr1-1_0069_subunit_degradation
   712 H2O + 712 ATP + PAS_chr1-1_0069_subunit -> 712 H+ + 712 Phosphate + 13 L-Glutamine + 16 L-Glutamate + 712 ADP + 22 L-Methionine + 32 L-Serine + 27 L-Alanine + 21 L-Aspartate + 27 Glycine + 35 L-Asparagine + 29 L-Arginine + 19 L-Tryptophan + 48 L-Phenylalanine + 24 L-Lysine + 25 L-Tyrosine + 28 L-Threonine + 10 L-Cysteine + 64 L-Leucine + 12 L-Histidine + 34 L-Valine + 21 L-Proline + 42 L-Isoleucine  (cytoplasm)

3911. PAS chr1-1 0069 OG M1 M8 GLNG Golgi N linked glycosylation I sec Och1p complex (PAS_chr1-1_0069_GLNG_Golgi_N_linked_glycosylation_I_sec_Och1p_complex)
   GDP-D-mannose + PAS_chr1-1_0069_OG_M1_M8 -> GDP + PAS_chr1-1_0069_OG_M1_M8_GNG_G1  (Golgi)

3912. PAS chr1-1 0069 OG M1 M8 GLNG Golgi N linked glycosylation II sec MPOLI complex (PAS_chr1-1_0069_GLNG_Golgi_N_linked_glycosylation_II_sec_MPOLI_complex)
   1.8 GDP-D-mannose + PAS_chr1-1_0069_OG_M1_M8_GNG_G1 -> 1.8 GDP + PAS_chr1-1_0069_OG_M1_M8_GNG_G2  (Golgi)

3913. PAS chr1-1 0069 OG M1 M8 GLNG Golgi N linked glycosylation III sec MPoLII complex (PAS_chr1-1_0069_GLNG_Golgi_N_linked_glycosylation_III_sec_MPoLII_complex)
   6 GDP-D-mannose + PAS_chr1-1_0069_OG_M1_M8_GNG_G2 -> 6 GDP + PAS_chr1-1_0069_OG_M1_M8_GNG_G3  (Golgi)

3914. PAS chr1-1 0069 OG M1 M8 GLNG Golgi N linked glycosylation II sec Mnn2pA complex (PAS_chr1-1_0069_GLNG_Golgi_N_linked_glycosylation_II_sec_Mnn2pA_complex)
   0.2 GDP-D-mannose + PAS_chr1-1_0069_OG_M1_M8_GNG_G3 -> 0.2 GDP + PAS_chr1-1_0069_OG_M1_M8_GNG_G4  (Golgi)

3915. PAS chr1-1 0069 OG M1 M8 GNG G4 GLOG Golgi O linked manosylation I sec KTR complex (PAS_chr1-1_0069_GLOG_Golgi_O_linked_manosylation_I_sec_KTR_complex)
   2 GDP-D-mannose + PAS_chr1-1_0069_OG_M1_M8_GNG_G4 -> 2 GDP + PAS_chr1-1_0069_OG_M1_M8_GNG_G4_GOG_G1  (Golgi)

3916. PAS_chr1-1_0069_OG_M1_M8_GNG_G4_GOG_G1 Mature (PAS_chr1-1_0069_Mature)
   PAS_chr1-1_0069_OG_M1_M8_GNG_G4_GOG_G1 -> PAS_chr1-1_0069_OG_M1_M8_GNG_G4_GOG_G1_mature  (Golgi)

3917. PAS chr1-1 0069 OG M1 M8 GLNG Golgi N linked glycosylation II sec Mnn2pB complex (PAS_chr1-1_0069_GLNG_Golgi_N_linked_glycosylation_II_sec_Mnn2pB_complex)
   0.2 GDP-D-mannose + PAS_chr1-1_0069_OG_M1_M8_GNG_G3 -> 0.2 GDP + PAS_chr1-1_0069_OG_M1_M8_GNG_G4  (Golgi)

3918. PAS chr1-1 0069 OG M1 M8 GLNG Golgi N linked glycosylation II sec Mnn2pC complex (PAS_chr1-1_0069_GLNG_Golgi_N_linked_glycosylation_II_sec_Mnn2pC_complex)
   0.2 GDP-D-mannose + PAS_chr1-1_0069_OG_M1_M8_GNG_G3 -> 0.2 GDP + PAS_chr1-1_0069_OG_M1_M8_GNG_G4  (Golgi)

3919. PAS chr1-1 0081 ERAD misfold sec Kar2p complex (PAS_chr1-1_0081_misfold_ERAD_sec_Kar2p_complex)
   8 ATP + 8 H2O + PAS_chr1-1_0081 -> 8 ADP + 8 Phosphate + 8 H+ + PAS_chr1-1_0081_misf  (endoplasmic reticulum)

3920. PAS_chr1-1_0081_ERAD2B
   PAS_chr1-1_0081_misf -> PAS_chr1-1_0081_misf_G1  (endoplasmic reticulum)

3921. PAS_chr1-1_0081_ER no real function3 (PAS_chr1-1_0081_ERAD3B)
   PAS_chr1-1_0081_misf_G1 -> PAS_chr1-1_0081_misf_G2  (endoplasmic reticulum)

3922. PAS_chr1-1_0081_ER no real function4 (PAS_chr1-1_0081_ERAD4B)
   PAS_chr1-1_0081_misf_G2 -> PAS_chr1-1_0081_misf_G3  (endoplasmic reticulum)

3923. PAS chr1-1 0081 GPImisfoldII (PAS_chr1-1_0081_ERAD5B)
   PAS_chr1-1_0081_misf_G3 -> PAS_chr1-1_0081_misf_G4  (endoplasmic reticulum)

3924. PAS_chr1-1_0081_Survaliancecplx formation of misfoled protein_Yos9p_Hrd3p_Hrd1p_Usa1p_Der1p (PAS_chr1-1_0081_ERADL_sec_Ubc6p_Ubc7p_Yos9p_Hrd1p_Hrd3p_Der1p_Usa1p_complex)
   PAS_chr1-1_0081_misf_G4 -> PAS_chr1-1_0081_misf_G5  (endoplasmic reticulum)

3925. PAS_chr1-1_0081_cycle_accumulation
   PAS_chr1-1_0081_misf -> PAS_chr1-1_0081_misf2  (endoplasmic reticulum)

3926. PAS chr1-1 0081 cycle accumulation sec acc kar2p complex (PAS_chr1-1_0081_cycle_accumulation_sec_acc_Kar2p_complex)
   80 ATP + 80 H2O + PAS_chr1-1_0081_misf2 -> 80 ADP + 80 Phosphate + 80 H+ + PAS_chr1-1_0081_misfolding_acc  (endoplasmic reticulum)

3927. PAS chr1-1 0081 ERAD sec Dsk2p Rad23p Uba1p complex (PAS_chr1-1_0081_ERAD7C_sec_Dsk2p_Rad23p_Uba1p_complex)
   PAS_chr1-1_0081_misf_G6 -> PAS_chr1-1_0081_misfolding  (cytoplasm)

3928. PAS_chr1-1_0081_degradation_misfolding_c
   PAS_chr1-1_0081_misfolding -> PAS_chr1-1_0081_subunit  (cytoplasm)

3929. r_PAS_chr1-1_0081_subunit_degradation
   390 H2O + 390 ATP + PAS_chr1-1_0081_subunit -> 390 H+ + 390 Phosphate + 17 L-Glutamine + 11 L-Glutamate + 390 ADP + 11 L-Methionine + 18 L-Serine + 21 L-Alanine + 4 L-Aspartate + 31 Glycine + 15 L-Asparagine + 14 L-Arginine + 3 L-Tryptophan + 9 L-Phenylalanine + 14 L-Lysine + 12 L-Tyrosine + 18 L-Threonine + 5 L-Cysteine + 30 L-Leucine + 6 L-Histidine + 26 L-Valine + 12 L-Proline + 24 L-Isoleucine  (cytoplasm)

3930. PAS_chr1-1_0081_COPII_TransM_ERGL1B_sec_Sec12p_Sar1p_Sec23p_Sec24p_Bet1p_Bos1p_complex Pre budding complex forming for soluble proteins (PAS_chr1-1_0081_COPII_TransM_ERGL1B_sec_Sec12p_Sar1p_Sec23p_Sec24p_Bet1p_Bos1p_complex)
   H2O + GTP + PAS_chr1-1_0081 -> Phosphate + H+ + GDP + PAS_chr1-1_0081_COP_coated  (endoplasmic reticulum)

3931. PAS_chr1-1_0081_COPII_TransM_ERGL1B_sec_Sec12p_Sar1p_Shl23p_Lst1p_Bet1p_Bos1p_complex Pre budding complex forming for soluble proteins (PAS_chr1-1_0081_COPII_TransM_ERGL1B_sec_Sec12p_Sar1p_Shl23p_Lst1p_Bet1p_Bos1p_complex)
   H2O + GTP + PAS_chr1-1_0081 -> Phosphate + H+ + GDP + PAS_chr1-1_0081_COP_coated  (endoplasmic reticulum)

3932. PAS_chr1-1_0081 Mature (PAS_chr1-1_0081_Mature)
   PAS_chr1-1_0081 -> PAS_chr1-1_0081_mature  (Golgi)

3933. PAS_chr1-1_0103_degradation_misfolding_c
   PAS_chr1-1_0103_misfolding -> PAS_chr1-1_0103_subunit  (cytoplasm)

3934. r_PAS_chr1-1_0103_subunit_degradation
   370 H2O + 370 ATP + PAS_chr1-1_0103_subunit -> 370 H+ + 370 Phosphate + 14 L-Glutamine + 15 L-Glutamate + 370 ADP + 4 L-Methionine + 22 L-Serine + 15 L-Alanine + 21 L-Aspartate + 18 Glycine + 9 L-Asparagine + 11 L-Arginine + 10 L-Tryptophan + 16 L-Phenylalanine + 12 L-Lysine + 10 L-Tyrosine + 19 L-Threonine + 6 L-Cysteine + 20 L-Leucine + 9 L-Histidine + 12 L-Valine + 24 L-Proline + 19 L-Isoleucine  (cytoplasm)

3935. PAS chr1-1 0103 OG M1 M8 GLNG Golgi N linked glycosylation I sec Och1p complex (PAS_chr1-1_0103_GLNG_Golgi_N_linked_glycosylation_I_sec_Och1p_complex)
   GDP-D-mannose + PAS_chr1-1_0103_OG_M1_M8 -> GDP + PAS_chr1-1_0103_OG_M1_M8_GNG_G1  (Golgi)

3936. PAS chr1-1 0103 OG M1 M8 GLNG Golgi N linked glycosylation II sec MPOLI complex (PAS_chr1-1_0103_GLNG_Golgi_N_linked_glycosylation_II_sec_MPOLI_complex)
   1.8 GDP-D-mannose + PAS_chr1-1_0103_OG_M1_M8_GNG_G1 -> 1.8 GDP + PAS_chr1-1_0103_OG_M1_M8_GNG_G2  (Golgi)

3937. PAS chr1-1 0103 OG M1 M8 GLNG Golgi N linked glycosylation III sec MPoLII complex (PAS_chr1-1_0103_GLNG_Golgi_N_linked_glycosylation_III_sec_MPoLII_complex)
   6 GDP-D-mannose + PAS_chr1-1_0103_OG_M1_M8_GNG_G2 -> 6 GDP + PAS_chr1-1_0103_OG_M1_M8_GNG_G3  (Golgi)

3938. PAS chr1-1 0103 OG M1 M8 GLNG Golgi N linked glycosylation II sec Mnn2pA complex (PAS_chr1-1_0103_GLNG_Golgi_N_linked_glycosylation_II_sec_Mnn2pA_complex)
   0.2 GDP-D-mannose + PAS_chr1-1_0103_OG_M1_M8_GNG_G3 -> 0.2 GDP + PAS_chr1-1_0103_OG_M1_M8_GNG_G4  (Golgi)

3939. PAS chr1-1 0103 OG M1 M8 GNG G4 GLOG Golgi O linked manosylation I sec KTR complex (PAS_chr1-1_0103_GLOG_Golgi_O_linked_manosylation_I_sec_KTR_complex)
   4 GDP-D-mannose + PAS_chr1-1_0103_OG_M1_M8_GNG_G4 -> 4 GDP + PAS_chr1-1_0103_OG_M1_M8_GNG_G4_GOG_G1  (Golgi)

3940. PAS_chr1-1_0103_OG_M1_M8_GNG_G4_GOG_G1 Mature (PAS_chr1-1_0103_Mature)
   PAS_chr1-1_0103_OG_M1_M8_GNG_G4_GOG_G1 -> PAS_chr1-1_0103_OG_M1_M8_GNG_G4_GOG_G1_mature  (Golgi)

3941. PAS chr1-1 0103 OG M1 M8 GLNG Golgi N linked glycosylation II sec Mnn2pB complex (PAS_chr1-1_0103_GLNG_Golgi_N_linked_glycosylation_II_sec_Mnn2pB_complex)
   0.2 GDP-D-mannose + PAS_chr1-1_0103_OG_M1_M8_GNG_G3 -> 0.2 GDP + PAS_chr1-1_0103_OG_M1_M8_GNG_G4  (Golgi)

3942. PAS chr1-1 0103 OG M1 M8 GLNG Golgi N linked glycosylation II sec Mnn2pC complex (PAS_chr1-1_0103_GLNG_Golgi_N_linked_glycosylation_II_sec_Mnn2pC_complex)
   0.2 GDP-D-mannose + PAS_chr1-1_0103_OG_M1_M8_GNG_G3 -> 0.2 GDP + PAS_chr1-1_0103_OG_M1_M8_GNG_G4  (Golgi)

3943. PAS chr1-1 0117 ERAD misfold sec Kar2p complex (PAS_chr1-1_0117_misfold_ERAD_sec_Kar2p_complex)
   31 ATP + 31 H2O + PAS_chr1-1_0117 -> 31 ADP + 31 Phosphate + 31 H+ + PAS_chr1-1_0117_misf  (endoplasmic reticulum)

3944. PAS_chr1-1_0117_ERAD2B
   PAS_chr1-1_0117_misf -> PAS_chr1-1_0117_misf_G1  (endoplasmic reticulum)

3945. PAS_chr1-1_0117_ER no real function3 (PAS_chr1-1_0117_ERAD3B)
   PAS_chr1-1_0117_misf_G1 -> PAS_chr1-1_0117_misf_G2  (endoplasmic reticulum)

3946. PAS_chr1-1_0117_ER no real function4 (PAS_chr1-1_0117_ERAD4B)
   PAS_chr1-1_0117_misf_G2 -> PAS_chr1-1_0117_misf_G3  (endoplasmic reticulum)

3947. PAS chr1-1 0117 GPImisfoldII (PAS_chr1-1_0117_ERAD5B)
   PAS_chr1-1_0117_misf_G3 -> PAS_chr1-1_0117_misf_G4  (endoplasmic reticulum)

3948. PAS_chr1-1_0117_Survaliancecplx formation of misfoled protein_Yos9p_Hrd3p_Hrd1p_Usa1p_Der1p (PAS_chr1-1_0117_ERADL_sec_Ubc6p_Ubc7p_Yos9p_Hrd1p_Hrd3p_Der1p_Usa1p_complex)
   PAS_chr1-1_0117_misf_G4 -> PAS_chr1-1_0117_misf_G5  (endoplasmic reticulum)

3949. PAS_chr1-1_0117_cycle_accumulation
   PAS_chr1-1_0117_misf -> PAS_chr1-1_0117_misf2  (endoplasmic reticulum)

3950. PAS chr1-1 0117 cycle accumulation sec acc kar2p complex (PAS_chr1-1_0117_cycle_accumulation_sec_acc_Kar2p_complex)
   310 ATP + 310 H2O + PAS_chr1-1_0117_misf2 -> 310 ADP + 310 Phosphate + 310 H+ + PAS_chr1-1_0117_misfolding_acc  (endoplasmic reticulum)

3951. PAS chr1-1 0117 ERAD sec Dsk2p Rad23p Uba1p complex (PAS_chr1-1_0117_ERAD7C_sec_Dsk2p_Rad23p_Uba1p_complex)
   PAS_chr1-1_0117_misf_G6 -> PAS_chr1-1_0117_misfolding  (cytoplasm)

3952. PAS_chr1-1_0117_degradation_misfolding_c
   PAS_chr1-1_0117_misfolding -> PAS_chr1-1_0117_subunit  (cytoplasm)

3953. r_PAS_chr1-1_0117_subunit_degradation
   1587 H2O + 1587 ATP + PAS_chr1-1_0117_subunit -> 1587 H+ + 1587 Phosphate + 35 L-Glutamine + 64 L-Glutamate + 1587 ADP + 22 L-Methionine + 111 L-Serine + 97 L-Alanine + 80 L-Aspartate + 75 Glycine + 40 L-Asparagine + 60 L-Arginine + 18 L-Tryptophan + 57 L-Phenylalanine + 62 L-Lysine + 12 L-Tyrosine + 81 L-Threonine + 14 L-Cysteine + 133 L-Leucine + 23 L-Histidine + 103 L-Valine + 48 L-Proline + 87 L-Isoleucine  (cytoplasm)

3954. PAS_chr1-1_0117_COPII_TransM_ERGL1B_sec_Sec12p_Sar1p_Sec23p_Sec24p_Bet1p_Bos1p_complex Pre budding complex forming for soluble proteins (PAS_chr1-1_0117_COPII_TransM_ERGL1B_sec_Sec12p_Sar1p_Sec23p_Sec24p_Bet1p_Bos1p_complex)
   H2O + GTP + PAS_chr1-1_0117 -> Phosphate + H+ + GDP + PAS_chr1-1_0117_COP_coated  (endoplasmic reticulum)

3955. PAS_chr1-1_0117_COPII_TransM_ERGL1B_sec_Sec12p_Sar1p_Shl23p_Lst1p_Bet1p_Bos1p_complex Pre budding complex forming for soluble proteins (PAS_chr1-1_0117_COPII_TransM_ERGL1B_sec_Sec12p_Sar1p_Shl23p_Lst1p_Bet1p_Bos1p_complex)
   H2O + GTP + PAS_chr1-1_0117 -> Phosphate + H+ + GDP + PAS_chr1-1_0117_COP_coated  (endoplasmic reticulum)

3956. PAS_chr1-1_0117 Mature (PAS_chr1-1_0117_Mature)
   PAS_chr1-1_0117 -> PAS_chr1-1_0117_mature  (Golgi)

3957. PAS_chr1-1_0124 folding into m (PAS_chr1-1_0124_folding_m)
   PAS_chr1-1_0124_peptide -> PAS_chr1-1_0124_folding  (mitochondrion)

3958. NADH2_u6mh_no_1_fwd_complex_formation
   PAS_chr2-1_0456_folding [mitochondrion] + PAS_chr3_0808_folding [mitochondrion] + PAS_chr4_0120_folding [mitochondrion] + PAS_chr2-2_0366_folding [mitochondrion] + PAS_chr2-2_0235_folding [mitochondrion] + PAS_chr3_0585_folding [mitochondrion] + PAS_chr3_0619_folding [mitochondrion] + PAS_chr2-2_0462_folding [mitochondrion] + PAS_chr2-1_0359_folding [mitochondrion] + PAS_chr1-4_0575_folding [mitochondrion] + PAS_chr1-4_0371_folding [mitochondrion] + PAS_chr4_0535_folding [mitochondrion] + PAS_chr4_0355_folding [mitochondrion] + PAS_chr3_1188_folding [mitochondrion] + PAS_chr4_0142_folding [mitochondrion] + PAS_chr1-4_0039_folding [mitochondrion] + PAS_chr1-3_0210_folding [mitochondrion] + PAS_chr2-2_0169_folding [mitochondrion] + PAS_chr2-2_0035_folding [mitochondrion] + PAS_chr1-1_0172_folding [mitochondrion] + PAS_chr4_0960_folding [mitochondrion] + PAS_chr1-3_0117_folding [mitochondrion] + PAS_chr1-1_0124_folding [mitochondrion] + PAS_chr1-4_0274_folding [mitochondrion] + PAS_chr4_0245_folding [mitochondrion] + PAS_chr3_0104_folding [mitochondrion] + PAS_chr3_0907_folding [mitochondrion] + PAS_chr3_0911_folding [mitochondrion] + PAS_chr4_0283_folding [mitochondrion] + PAS_chr3_1199_folding [mitochondrion] -> NADH2_u6mh_no_1_fwd_complex [cytoplasm]

3959. PAS_chr1-1_0124 Misfolding (PAS_chr1-1_0124_misfold_m)
   PAS_chr1-1_0124_folding -> PAS_chr1-1_0124_misfolding  (mitochondrion)

3960. PAS_chr1-1_0124 Misfolding (PAS_chr1-1_0124_degradation_misfolding_m)
   PAS_chr1-1_0124_misfolding -> PAS_chr1-1_0124_subunit  (mitochondrion)

3961. PAS_chr1-1_0127_degradation_misfolding_c
   PAS_chr1-1_0127_misfolding -> PAS_chr1-1_0127_subunit  (cytoplasm)

3962. r_PAS_chr1-1_0127_subunit_degradation
   481 H2O + 481 ATP + PAS_chr1-1_0127_subunit -> 481 H+ + 481 Phosphate + 6 L-Glutamine + 26 L-Glutamate + 481 ADP + 6 L-Methionine + 30 L-Serine + 28 L-Alanine + 25 L-Aspartate + 33 Glycine + 11 L-Asparagine + 8 L-Arginine + 4 L-Tryptophan + 11 L-Phenylalanine + 22 L-Lysine + 18 L-Tyrosine + 20 L-Threonine + 2 L-Cysteine + 40 L-Leucine + 11 L-Histidine + 35 L-Valine + 13 L-Proline + 22 L-Isoleucine  (cytoplasm)

3963. PAS chr1-1 0127 M8 GLNG Golgi N linked glycosylation I sec Och1p complex (PAS_chr1-1_0127_GLNG_Golgi_N_linked_glycosylation_I_sec_Och1p_complex)
   GDP-D-mannose + PAS_chr1-1_0127_M8 -> GDP + PAS_chr1-1_0127_M8_GNG_G1  (Golgi)

3964. PAS chr1-1 0127 M8 GLNG Golgi N linked glycosylation II sec MPOLI complex (PAS_chr1-1_0127_GLNG_Golgi_N_linked_glycosylation_II_sec_MPOLI_complex)
   1.8 GDP-D-mannose + PAS_chr1-1_0127_M8_GNG_G1 -> 1.8 GDP + PAS_chr1-1_0127_M8_GNG_G2  (Golgi)

3965. PAS chr1-1 0127 M8 GLNG Golgi N linked glycosylation III sec MPoLII complex (PAS_chr1-1_0127_GLNG_Golgi_N_linked_glycosylation_III_sec_MPoLII_complex)
   6 GDP-D-mannose + PAS_chr1-1_0127_M8_GNG_G2 -> 6 GDP + PAS_chr1-1_0127_M8_GNG_G3  (Golgi)

3966. PAS chr1-1 0127 M8 GLNG Golgi N linked glycosylation II sec Mnn2pA complex (PAS_chr1-1_0127_GLNG_Golgi_N_linked_glycosylation_II_sec_Mnn2pA_complex)
   0.2 GDP-D-mannose + PAS_chr1-1_0127_M8_GNG_G3 -> 0.2 GDP + PAS_chr1-1_0127_M8_GNG_G4  (Golgi)

3967. PAS_chr1-1_0127_M8_GNG_G4 Mature (PAS_chr1-1_0127_Mature)
   PAS_chr1-1_0127_M8_GNG_G4 -> PAS_chr1-1_0127_M8_GNG_G4_mature  (Golgi)

3968. PAS chr1-1 0127 M8 GLNG Golgi N linked glycosylation II sec Mnn2pB complex (PAS_chr1-1_0127_GLNG_Golgi_N_linked_glycosylation_II_sec_Mnn2pB_complex)
   0.2 GDP-D-mannose + PAS_chr1-1_0127_M8_GNG_G3 -> 0.2 GDP + PAS_chr1-1_0127_M8_GNG_G4  (Golgi)

3969. PAS chr1-1 0127 M8 GLNG Golgi N linked glycosylation II sec Mnn2pC complex (PAS_chr1-1_0127_GLNG_Golgi_N_linked_glycosylation_II_sec_Mnn2pC_complex)
   0.2 GDP-D-mannose + PAS_chr1-1_0127_M8_GNG_G3 -> 0.2 GDP + PAS_chr1-1_0127_M8_GNG_G4  (Golgi)

3970. PAS_chr1-1_0129 folding into m (PAS_chr1-1_0129_folding_m)
   PAS_chr1-1_0129_peptide -> PAS_chr1-1_0129_folding  (mitochondrion)

3971. PAS_chr1-1_0129 Misfolding (PAS_chr1-1_0129_misfold_m)
   PAS_chr1-1_0129_folding -> PAS_chr1-1_0129_misfolding  (mitochondrion)

3972. PAS_chr1-1_0129 Misfolding (PAS_chr1-1_0129_degradation_misfolding_m)
   PAS_chr1-1_0129_misfolding -> PAS_chr1-1_0129_subunit  (mitochondrion)

3973. PAS_chr1-1_0155 folding into n (PAS_chr1-1_0155_folding_n)
   PAS_chr1-1_0155_peptide -> PAS_chr1-1_0155_folding  (nucleus)

3974. PAS_chr1-1_0155 Misfolding (PAS_chr1-1_0155_misfold_n)
   PAS_chr1-1_0155_folding -> PAS_chr1-1_0155_misfolding  (nucleus)

3975. PAS_chr1-1_0155 Misfolding (PAS_chr1-1_0155_degradation_misfolding_n)
   PAS_chr1-1_0155_misfolding -> PAS_chr1-1_0155_subunit  (nucleus)

3976. PAS chr1-1 0158 ERAD misfold sec Kar2p complex (PAS_chr1-1_0158_misfold_ERAD_sec_Kar2p_complex)
   7 ATP + 7 H2O + PAS_chr1-1_0158 -> 7 ADP + 7 Phosphate + 7 H+ + PAS_chr1-1_0158_misf  (endoplasmic reticulum)

3977. PAS_chr1-1_0158_ERAD2B
   PAS_chr1-1_0158_misf -> PAS_chr1-1_0158_misf_G1  (endoplasmic reticulum)

3978. PAS_chr1-1_0158_ER no real function3 (PAS_chr1-1_0158_ERAD3B)
   PAS_chr1-1_0158_misf_G1 -> PAS_chr1-1_0158_misf_G2  (endoplasmic reticulum)

3979. PAS_chr1-1_0158_ER no real function4 (PAS_chr1-1_0158_ERAD4B)
   PAS_chr1-1_0158_misf_G2 -> PAS_chr1-1_0158_misf_G3  (endoplasmic reticulum)

3980. PAS chr1-1 0158 GPImisfoldII (PAS_chr1-1_0158_ERAD5B)
   PAS_chr1-1_0158_misf_G3 -> PAS_chr1-1_0158_misf_G4  (endoplasmic reticulum)

3981. PAS_chr1-1_0158_Survaliancecplx formation of misfoled protein_Yos9p_Hrd3p_Hrd1p_Usa1p_Der1p (PAS_chr1-1_0158_ERADL_sec_Ubc6p_Ubc7p_Yos9p_Hrd1p_Hrd3p_Der1p_Usa1p_complex)
   PAS_chr1-1_0158_misf_G4 -> PAS_chr1-1_0158_misf_G5  (endoplasmic reticulum)

3982. PAS_chr1-1_0158_cycle_accumulation
   PAS_chr1-1_0158_misf -> PAS_chr1-1_0158_misf2  (endoplasmic reticulum)

3983. PAS chr1-1 0158 cycle accumulation sec acc kar2p complex (PAS_chr1-1_0158_cycle_accumulation_sec_acc_Kar2p_complex)
   70 ATP + 70 H2O + PAS_chr1-1_0158_misf2 -> 70 ADP + 70 Phosphate + 70 H+ + PAS_chr1-1_0158_misfolding_acc  (endoplasmic reticulum)

3984. PAS chr1-1 0158 ERAD sec Dsk2p Rad23p Uba1p complex (PAS_chr1-1_0158_ERAD7C_sec_Dsk2p_Rad23p_Uba1p_complex)
   PAS_chr1-1_0158_misf_G6 -> PAS_chr1-1_0158_misfolding  (cytoplasm)

3985. PAS_chr1-1_0158_degradation_misfolding_c
   PAS_chr1-1_0158_misfolding -> PAS_chr1-1_0158_subunit  (cytoplasm)

3986. r_PAS_chr1-1_0158_subunit_degradation
   341 H2O + 341 ATP + PAS_chr1-1_0158_subunit -> 341 H+ + 341 Phosphate + 7 L-Glutamine + 10 L-Glutamate + 341 ADP + 9 L-Methionine + 16 L-Serine + 31 L-Alanine + 6 L-Aspartate + 27 Glycine + 16 L-Asparagine + 6 L-Arginine + 6 L-Tryptophan + 22 L-Phenylalanine + 7 L-Lysine + 8 L-Tyrosine + 18 L-Threonine + 4 L-Cysteine + 24 L-Leucine + 7 L-Histidine + 22 L-Valine + 8 L-Proline + 10 L-Isoleucine  (cytoplasm)

3987. PAS_chr1-1_0158_COPII_TransM_ERGL1B_sec_Sec12p_Sar1p_Sec23p_Sec24p_Bet1p_Bos1p_complex Pre budding complex forming for soluble proteins (PAS_chr1-1_0158_COPII_TransM_ERGL1B_sec_Sec12p_Sar1p_Sec23p_Sec24p_Bet1p_Bos1p_complex)
   H2O + GTP + PAS_chr1-1_0158 -> Phosphate + H+ + GDP + PAS_chr1-1_0158_COP_coated  (endoplasmic reticulum)

3988. PAS_chr1-1_0158_COPII_TransM_ERGL1B_sec_Sec12p_Sar1p_Shl23p_Lst1p_Bet1p_Bos1p_complex Pre budding complex forming for soluble proteins (PAS_chr1-1_0158_COPII_TransM_ERGL1B_sec_Sec12p_Sar1p_Shl23p_Lst1p_Bet1p_Bos1p_complex)
   H2O + GTP + PAS_chr1-1_0158 -> Phosphate + H+ + GDP + PAS_chr1-1_0158_COP_coated  (endoplasmic reticulum)

3989. PAS_chr1-1_0158 Mature (PAS_chr1-1_0158_Mature)
   PAS_chr1-1_0158 -> PAS_chr1-1_0158_mature  (Golgi)

3990. PAS_chr1-1_0169 folding into m (PAS_chr1-1_0169_folding_m)
   PAS_chr1-1_0169_peptide -> PAS_chr1-1_0169_folding  (mitochondrion)

3991. PAS_chr1-1_0169 Misfolding (PAS_chr1-1_0169_misfold_m)
   PAS_chr1-1_0169_folding -> PAS_chr1-1_0169_misfolding  (mitochondrion)

3992. PAS_chr1-1_0169 Misfolding (PAS_chr1-1_0169_degradation_misfolding_m)
   PAS_chr1-1_0169_misfolding -> PAS_chr1-1_0169_subunit  (mitochondrion)

3993. PAS_chr1-1_0172_DSB_PDI_BIP_NEFS_complex Formation of folding complex with Kar2ATP and disulfide bond formation (PAS_chr1-1_0172_DSB_sec_BIP_NEFS_complex)
   2.875 ATP + 2.875 H2O + PAS_chr1-1_0172 -> 2.875 ADP + 2.875 Phosphate + 2.875 H+ + PAS_chr1-1_0172_Kar2ATPcplx  (endoplasmic reticulum)

3994. PAS_chr1-1_0172_DSB_PDI_II_PDI1_ERV2_Ero1p_complex Formation of folding complex with Kar2ATP and disulfide bond formation (PAS_chr1-1_0172_DSB_PDI_II_sec_PDI1_ERV2_Ero1p_complex)
   2 PDI-ox + PAS_chr1-1_0172_Kar2ATPcplx -> 2 PDI + PAS_chr1-1_0172_DSB  (endoplasmic reticulum)

3995. PAS chr1-1 0172 DSB ERAD misfold sec Kar2p complex (PAS_chr1-1_0172_misfold_ERAD_sec_Kar2p_complex)
   3 ATP + 3 H2O + PAS_chr1-1_0172_DSB -> 3 ADP + 3 Phosphate + 3 H+ + PAS_chr1-1_0172_DSB_misf  (endoplasmic reticulum)

3996. PAS chr1-1 0172 DSB ERAD2A sec Pdi1p complex (PAS_chr1-1_0172_ERAD2A_sec_Pdi1p_complex)
   4 Reduced glutathione + PAS_chr1-1_0172_DSB_misf -> 4 H+ + 2 Oxidized glutathione + PAS_chr1-1_0172_DSB_misf_G1  (endoplasmic reticulum)

3997. PAS_chr1-1_0172_DSB_ER no real function3 (PAS_chr1-1_0172_ERAD3B)
   PAS_chr1-1_0172_DSB_misf_G1 -> PAS_chr1-1_0172_DSB_misf_G2  (endoplasmic reticulum)

3998. PAS_chr1-1_0172_DSB_ER no real function4 (PAS_chr1-1_0172_ERAD4B)
   PAS_chr1-1_0172_DSB_misf_G2 -> PAS_chr1-1_0172_DSB_misf_G3  (endoplasmic reticulum)

3999. PAS chr1-1 0172 DSB GPImisfoldII (PAS_chr1-1_0172_ERAD5B)
   PAS_chr1-1_0172_DSB_misf_G3 -> PAS_chr1-1_0172_DSB_misf_G4  (endoplasmic reticulum)

4000. PAS_chr1-1_0172_DSB_Survaliancecplx formation of misfoled protein_Yos9p_Hrd3p_Hrd1p_Usa1p_Der1p (PAS_chr1-1_0172_ERADL_sec_Ubc6p_Ubc7p_Yos9p_Hrd1p_Hrd3p_Der1p_Usa1p_complex)
   PAS_chr1-1_0172_DSB_misf_G4 -> PAS_chr1-1_0172_DSB_misf_G5  (endoplasmic reticulum)